One subsystem of miBC2022_Adlercreutzia_agrestimuris_DSM109821-draft (thh32/MiMiC2), a genome-scale metabolic model of an organism or community that the file does not name: 5 reactions and 1 gene.

1. GTP 7,8-8,9-dihydrolase, EC 3.5.4.16
   H2O + GTP → 2 H+ + Formate + 7,8-Dihydroneopterin 3'-triphosphate  (cytosol)
   Genes: NODE_1_length_816679_cov_539.332728_542500_543054

2. formamidopyrimidine nucleoside triphosphate amidohydrolase, EC 3.5.4.16
   H2O + Formamidopyrimidine nucleoside triphosphate ⇌ H+ + Formate + 2,5-Diaminopyrimidine nucleoside triphosphate  (cytosol)
   Genes: NODE_1_length_816679_cov_539.332728_542500_543054

3. 2,5-Diaminopyrimidine nucleoside triphosphate mutase, EC 3.5.4.16
   2,5-Diaminopyrimidine nucleoside triphosphate ⇌ 2,5-Diamino-6-(5'-triphosphoryl-3',4'-trihydroxy-2'-oxopentyl)- amino-4-oxopyrimidine  (cytosol)
   Genes: NODE_1_length_816679_cov_539.332728_542500_543054

4. 2-Amino-4-hydroxy-6-(erythro-1,2,3-trihydroxypropyl) dihydropteridine triphosphate hydrolase, EC 3.5.4.16
   2,5-Diamino-6-(5'-triphosphoryl-3',4'-trihydroxy-2'-oxopentyl)- amino-4-oxopyrimidine → H2O + 7,8-Dihydroneopterin 3'-triphosphate  (cytosol)
   Genes: NODE_1_length_816679_cov_539.332728_542500_543054

5. GTP 8,9-hydrolase, EC 3.5.4.16
   H2O + GTP → H+ + Formamidopyrimidine nucleoside triphosphate  (cytosol)
   Genes: NODE_1_length_816679_cov_539.332728_542500_543054

Subsystem: tetrahydromonapterin biosynthesis